One subsystem of Genome-scale model of Yarrowia lipolytica W29 (yhong075-sketch/iyali26_gem), a genome-scale metabolic model of Yarrowia lipolytica: 11 reactions and 11 genes.

reaction | equation | compartment | EC | gene rule | PMID
5-oxo-L-proline amidohydrolase (ATP-hydrolysing) | 2 H2O + ATP + 5-oxoproline → phosphate + L-glutamate + ADP | cytoplasm | 3.5.2.9 | YALI1_E03039g [YALI1E03039g] | -
gamma-glutamylcysteine synthetase | L-glutamate + ATP + L-cysteine → H+_p+1 + phosphate + ADP + L-gamma-glutamyl-L-cysteine | cytoplasm | 6.3.2.2 | YALI1_E35520g [YALI1E35520g] | -
glutathione oxidoreductase | H+_p+1 + NADPH + glutathione disulfide → NADP(+)_C21H28N7O17P3 + 2 glutathione | cytoplasm | 1.8.1.7 | YALI1_B17838g [YALI1B17838g] or (YALI1_C06951g [YALI1C06951g] and COBRAProtein374 [YALI1E21406g]) | -
g-glutamyltransferase | L-alanine + glutathione → L-cysteinylglycine + L-gamma-glutamyl-L-alanine | cytoplasm | 2.3.2.2 | YALI1_C15945g [YALI1C15945g] | -
glutathione gamma-glutamylaminopeptidase | H2O + glutathione ⇌ L-glutamate + L-cysteinylglycine | cytoplasm | 3.4.19.13, 2.3.2.2, 3.4.19.- | YALI1_C15945g [YALI1C15945g] or YALI1_C28621g [YALI1C28621g] | -
glutathione peridoxase | hydrogen peroxide + 2 glutathione ⇌ 2 H2O + glutathione disulfide | cytoplasm | 1.11.1.9 | YALI1_C06951g [YALI1C06951g] or YALI1_E02906g [YALI1E02906g] | -
glutathione gamma-glutamylaminopeptidase | H2O + glutathione → L-glutamate + Cys-Gly | cytoplasm | 2.3.2.2, 3.4.19.-, 3.4.19.13 | YALI1_C15945g [YALI1C15945g] or YALI1_C28621g [YALI1C28621g] | -
L-cysteinylglycine dipeptidase | H2O + Cys-Gly ⇌ L-glycine + L-cysteine | cytoplasm | 3.4.11.1, 3.4.13.18, 3.4.11.-, 3.4.11.2, 3.4.13.-, 3.4.11.23 | YALI1_F23706g [YALI1F23706g] | -
glutathione synthetase | ATP + L-glycine + L-gamma-glutamyl-L-cysteine + H+_p+1 → phosphate + ADP + glutathione | cytoplasm | 6.3.2.3 | YALI1_C25029g [YALI1C25029g] | -
glutathione oxidoreductase | H+_p+1 + NADPH + glutathione disulfide → NADP(+)_C21H28N7O17P3 + 2 glutathione | mitochondria | 1.8.1.7 | COBRAProtein374 [YALI1E21406g] and YALI1_F28092g [YALI1F28092g] | -
glutathione peroxidase, mitochondria | hydrogen peroxide + 2 glutathione ⇌ 2 H2O + glutathione disulfide | mitochondria | 1.11.1.9 | YALI1_F28092g [YALI1F28092g] | -

Genes: YALI1_C15945g, YALI1_E35520g, YALI1_B17838g, YALI1_C06951g, COBRAProtein374, YALI1_F28092g, YALI1_E02906g, YALI1_C25029g, YALI1_E03039g, YALI1_C28621g, YALI1_F23706g

Subsystem: Glutathione metabolism